One subsystem of SRR9220042.asm1 (Gibbons-Lab/2021_microbiome_course_data), a genome-scale metabolic model of an organism or community that the file does not name: 3 reactions and 5 genes.
The model file names no subsystems; reactions are grouped by the subsystem or pathway that their identifiers have in BiGG, VMH, KEGG or MetaCyc, so a group may be only a fragment of its pathway.

reaction | equation | compartment | EC | gene rule | PMID
Dihydrofolate reductase (NAD+) | 7,8-Dihydrofolate + H+ + NADH => NAD+ + 5,6,7,8-Tetrahydrofolate | cytosol | 1.5.1.3 | k141_189_42 or k141_304_47 | -
Glycine cleavage complex | S Aminomethyldihydrolipoylprotein CH6NS2X + 5,6,7,8-Tetrahydrofolate => Dihydrolipolprotein H2S2X + 5,10-Methylenetetrahydrofolate + Ammonium | cytosol | 2.1.2.10 | k141_51_21 or (k141_51_21 and k141_51_22) | -
FGFT_1 | N1-(5-Phospho-D-ribosyl)glycinamide + H2O + 5,10-Methenyltetrahydrofolate => N2-Formyl-N1-(5-phospho-D-ribosyl)glycinamide + 2 H+ + 5,6,7,8-Tetrahydrofolate | cytosol | - | k141_135_43 | -

Subsystem: One carbon pool by folate